SRR9274842.asm1 (Gibbons-Lab/2021_microbiome_course_data): Fatty Acid Metabolism
Organism: an organism or community that the file does not name
35 reactions and 11 genes.
The model file names no subsystems; reactions are grouped by the subsystem or pathway that their identifiers have in BiGG, VMH, KEGG or MetaCyc, so a group may be only a fragment of its pathway.

- H2O + Linoleic coenzyme A => CoA + H+ + Linoleic acid (all cis C18:2) n-6 in the cytosol. Linoleoyl-CoA hydrolase (18:2(9Z,12Z)) (EC 3.1.2.2), no gene assigned. Rhea 40143, 40144; KEGG R08177; MetaNetX MNXR99136.
- ATP + CoA + Tetradecenoate (n-C14:1) => AMP + Diphosphate + Tetradecenoyl-CoA (n-C14:1CoA) in the cytosol. Fatty acid  CoA ligase  tetradecenoate (EC 6.2.1.3), encoded by k141_359_20 or k141_446_26 or k141_464_64 or k141_511_71 or k141_556_10. MetaNetX MNXR99148.
- ATP + CoA + Hexanoate (n-C6:0) => AMP + Hexanoyl-CoA (n-C6:0CoA) + Diphosphate in the cytosol. Fatty acid  CoA ligase  hexanoate, encoded by k141_556_10.
- ATP [cytosol] + CoA [cytosol] + H+ [periplasm] + Heptanoate [periplasm] => AMP [cytosol] + H+ [cytosol] + Heptanoyl-COA [cytosol] + Diphosphate [cytosol]. Fatty acid  CoA ligase  heptanoate transport via vectoral Co A coupling, encoded by k141_247_7 or k141_556_10.
- FAD + Heptanoyl-COA + 2 H+ <=> FADH2 + Hep 2 enoyl CoA in the cytosol. Acyl CoA dehydrogenase  heptanoyl CoA, no gene assigned.
- H2O + Heptanoyl-COA => CoA + H+ + Heptanoate in the cytosol. Fatty acid CoA thioesterase  heptanoate, no gene assigned.
- ATP + CoA + Heptanoate => AMP + Heptanoyl-COA + Diphosphate in the cytosol. Acyl-CoA synthetase (7:0), encoded by k141_359_20 or k141_556_10.
- ATP [cytosol] + CoA [cytosol] + H+ [periplasm] + 5 phenylvaleric acid [periplasm] => AMP [cytosol] + H+ [cytosol] + Diphosphate [cytosol] + Phenyl Pentanoyl CoA Phe C50CoA [cytosol]. Fatty acid  CoA ligase  Phenyl pentanoate transport via vectoral Co A coupling, encoded by k141_247_7 or k141_556_10.
- FAD + Phenyl Pentanoyl CoA Phe C50CoA + 2 H+ <=> FADH2 + Phenyl pent 2 enoyl CoA in the cytosol. Acyl CoA dehydrogenase  Phenylpentanoyl CoA, no gene assigned.
- ATP [cytosol] + CoA [cytosol] + H+ [periplasm] + 6 Phenylhexanoic acid [periplasm] => AMP [cytosol] + H+ [cytosol] + Phenyl Hexanoyl CoA Phe C160CoA [cytosol] + Diphosphate [cytosol]. Fatty acid  CoA ligase  Phenyl hexanoate transport via vectoral Co A coupling, encoded by k141_247_7 or k141_556_10.
- FAD + Phenyl Hexanoyl CoA Phe C160CoA + 2 H+ <=> FADH2 + Phenyl hexa 2 enoyl CoA in the cytosol. Acyl CoA dehydrogenase  Phenylhexanoyl CoA, no gene assigned.
- ATP [cytosol] + CoA [cytosol] + H+ [periplasm] + 7 Phenylheptanoic acid [periplasm] => AMP [cytosol] + H+ [cytosol] + Phenyl Heptanoyl CoA Phe C70CoA [cytosol] + Diphosphate [cytosol]. Fatty acid  CoA ligase  Phenyl heptanoate transport via vectoral Co A coupling, encoded by k141_247_7 or k141_556_10.
- FAD + Phenyl Heptanoyl CoA Phe C70CoA + 2 H+ <=> FADH2 + Phenyl hepta 2 enoyl CoA in the cytosol. Acyl CoA dehydrogenase  Phenylheptanoyl CoA, no gene assigned.
- ATP [cytosol] + CoA [cytosol] + H+ [periplasm] + 8 Phenyloctanoic acid [periplasm] => AMP [cytosol] + H+ [cytosol] + Phenyl Octanoyl CoA Phe C80CoA [cytosol] + Diphosphate [cytosol]. Fatty acid  CoA ligase  Phenyl octanoate transport via vectoral Co A coupling, encoded by k141_247_7 or k141_556_10.
- FAD + Phenyl Octanoyl CoA Phe C80CoA + 2 H+ <=> FADH2 + Phenyl octa 2 enoyl CoA in the cytosol. Acyl CoA dehydrogenase  Phenyloctanoyl CoA, no gene assigned.
- H2O + Vaccenyl coenzyme A => CoA + H+ + Vaccenic acid in the cytosol. Palmitoyl Coenzyme A Hydrolase, no gene assigned.
- H+ + Malonyl CoA => Acetyl-CoA + CO2 in the cytosol. Malonyl-CoA Decarboxylase cytoplasmic (EC 4.1.1.9), encoded by k141_108_13 and k141_358_30 and k141_55_2. Rhea 18781, 18782; KEGG R00233; MetaNetX MNXR101412.
- Acetyl-CoA + 8 H+ + 3 Malonyl CoA + 6 NADPH => 3 CO2 + 4 CoA + 2 H2O + 6 NADP+ + Octanoate (n-C8:0) in the cytosol. Fatty acid synthase  n C80   lumped reaction (EC 2.3.1.85), encoded by k141_41_70. MetaNetX MNXR99416.
- 3 H+ + Malonyl CoA + 2 NADPH + Octanoate (n-C8:0) => CO2 + CoA + Decanoate (n-C10:0) + H2O + 2 NADP+ in the cytosol. Fatty acid synthase  n C100 (EC 2.3.1.85), encoded by k141_41_70. MetaNetX MNXR99382.
- Decanoate (n-C10:0) + 3 H+ + Malonyl CoA + 2 NADPH => CO2 + CoA + Dodecanoate (n-C12:0) + H2O + 2 NADP+ in the cytosol. Fatty acid synthase  n C120 (EC 2.3.1.85), encoded by k141_41_70. MetaNetX MNXR99386.
- Dodecanoate (n-C12:0) + 3 H+ + Malonyl CoA + 2 NADPH => CO2 + CoA + H2O + 2 NADP+ + Tetradecanoate (n-C14:0) in the cytosol. Fatty acid synthase  n C140 (EC 2.3.1.85), encoded by k141_38_5 or k141_41_70. MetaNetX MNXR99390.
- ATP + 7 CoA + 6 FAD + 6 H2O + 6 NAD+ + Tetradecanoate (n-C14:0) => 7 Acetyl-CoA + AMP + 6 FADH2 + 6 H+ + 6 NADH + Diphosphate in the cytosol. Fatty acid oxidation (tetradecanoate), no gene assigned. MetaNetX MNXR99245.
- 3 H+ + Malonyl CoA + 2 NADPH + Tetradecanoate (n-C14:0) => CO2 + CoA + H2O + Hexadecanoate (n-C16:0) + 2 NADP+ in the cytosol. Fatty acid synthase  n C160 (EC 2.3.1.85), encoded by k141_41_70. MetaNetX MNXR99396.
- 3 H+ + Hexadecanoate (n-C16:0) + Malonyl CoA + 2 NADPH => CO2 + CoA + H2O + 2 NADP+ + Octadecanoate (n-C18:0) in the cytosol. Fatty acid synthase  n C180 (EC 2.3.1.85), encoded by k141_41_70. MetaNetX MNXR99402.
- ATP + 9 CoA + 8 FAD + 8 H2O + 8 NAD+ + Octadecanoate (n-C18:0) => 9 Acetyl-CoA + AMP + 8 FADH2 + 8 H+ + 8 NADH + Diphosphate in the cytosol. Fatty acid oxidation (octadecanoate), no gene assigned. MetaNetX MNXR99259.
- 4 H+ + Hexadecanoate (n-C16:0) + Malonyl CoA + 3 NADPH + O2 => CO2 + CoA + 3 H2O + 3 NADP+ + Octadecenoate (n-C18:1) in the cytosol. Fatty acid synthase  n C181, encoded by k141_41_70. MetaNetX MNXR99406.
- 4 H+ + Malonyl CoA + 3 NADPH + O2 + Tetradecanoate (n-C14:0) => CO2 + CoA + 3 H2O + Hexadecenoate (n-C16:1) + 3 NADP+ in the cytosol. Fatty acid synthase  n C161, encoded by k141_41_70. MetaNetX MNXR99400.
- ATP + 8 CoA + 6 FAD + 7 H2O + Hexadecenoate (n-C16:1) + 7 NAD+ => 8 Acetyl-CoA + AMP + 6 FADH2 + 7 H+ + 7 NADH + Diphosphate in the cytosol. FAO11, no gene assigned. MetaNetX MNXR99247.
- ATP + CoA + Dodecanoate (n-C12:0) => AMP + Dodecanoyl-CoA (n-C12:0CoA) + Diphosphate in the cytosol. Long-Chain-Fatty-Acid Coenzyme A Ligase, encoded by k141_359_20 or k141_464_64 or k141_511_71 or k141_556_10.
- H2O + Phosphatidylethanolamine (dihexadecanoyl, n-C16:0) => 2-Acyl-sn-glycero-3-phosphoethanolamine (n-C16:0) + H+ + Hexadecanoate (n-C16:0) in the cytosol. PLIPA1E160 (EC 3.1.1.32), no gene assigned. MetaNetX MNXR102977.
- H2O + Phosphatidylethanolamine (dioctadecanoyl, n-C18:0) => 2-Acyl-sn-glycero-3-phosphoethanolamine (n-C18:0) + H+ + Octadecanoate (n-C18:0) in the cytosol. PLIPA1E180 (EC 3.1.1.32), no gene assigned. MetaNetX MNXR102979.
- H2O + Pentanoyl-CoA => CoA + H+ + Pentanoate in the cytosol. Fatty acid CoA thioesterase  pentanoate, no gene assigned.
- ATP + CoA + Pentanoate => AMP + Diphosphate + Pentanoyl-CoA in the cytosol. Fatty acid  CoA ligase  pentanoate, encoded by k141_556_10.
- H2O + Nonanoyl CoA => CoA + H+ + Nonanoate in the cytosol. Fatty acid CoA thioesterase  nonanoate, no gene assigned.
- ATP + CoA + Nonanoate => AMP + Nonanoyl CoA + Diphosphate in the cytosol. Fatty acid  CoA ligase  nonanoic acid, encoded by k141_556_10.